One subsystem of AGORA2 Parabacteroides goldsteinii ERR2230163, a genome-scale metabolic model of Parabacteroides goldsteinii ERR2230163, version 2.01: 14 reactions and 42 genes.
Reactions are grouped by the subsystem they have in other AGORA2 strains.

reaction | equation | compartment | EC | gene rule | PMID
N-Acetylneuraminate lyase | N-acetylneuraminate → N-acetyl-D-mannosamine + Pyruvate | cytoplasm | 4.1.3.3 | ERR2230163.contigs.RAST.CDS.146 | -
N-Acetylglucosamine 2-Epimerase | N-acetyl-D-glucosamine ⇌ N-acetyl-D-mannosamine | cytoplasm | 5.1.3.8 | ERR2230163.contigs.RAST.CDS.145 | -
UDP-N-acetyl-D-glucosamine 2-epimerase (Hydrolysis) | Water + UDP-N-acetyl-alpha-D-glucosamine(2-) ⇌ N-acetyl-D-mannosamine + proton + UDP | cytoplasm | 3.2.1.183, 5.1.3.14, 5.1.3.7 | ERR2230163.contigs.RAST.CDS.4306 or ERR2230163.contigs.RAST.CDS.55 or ERR2230163.contigs.RAST.CDS.4318 | -
N-Acetylglucosamine-6-Phosphate Deacetylase | N-acetyl-D-glucosamine 6-phosphate(2-) + Water → Acetate + D-Glucosamine 6-phosphate | cytoplasm | 3.5.1.25 | ERR2230163.contigs.RAST.CDS.1478 or ERR2230163.contigs.RAST.CDS.1479 or ERR2230163.contigs.RAST.CDS.4848 | -
Glucosamine-6-Phosphate Deaminase | D-Glucosamine 6-phosphate + Water → D-Fructose 6-phosphate + Ammonium | cytoplasm | 3.5.99.6 | ERR2230163.contigs.RAST.CDS.4845 or ERR2230163.contigs.RAST.CDS.1477 or ERR2230163.contigs.RAST.CDS.3884 | -
Glutamine-Fructose-6-Phosphate Transaminase | D-Fructose 6-phosphate + L-glutamine → D-Glucosamine 6-phosphate + L-glutamate | cytoplasm | 2.6.1.16 | - | -
Hexosaminidase | N,N-diacetylchitobiose + Water ⇌ 2 N-acetyl-D-glucosamine | cytoplasm | 3.2.1.52 | ERR2230163.contigs.RAST.CDS.2466 or ERR2230163.contigs.RAST.CDS.1281 or ERR2230163.contigs.RAST.CDS.2096 or ERR2230163.contigs.RAST.CDS.986 or ERR2230163.contigs.RAST.CDS.507 or ERR2230163.contigs.RAST.CDS.4141 or ERR2230163.contigs.RAST.CDS.5071 or ERR2230163.contigs.RAST.CDS.3394 or ERR2230163.contigs.RAST.CDS.4077 or ERR2230163.contigs.RAST.CDS.1313 or ERR2230163.contigs.RAST.CDS.2980 or ERR2230163.contigs.RAST.CDS.142 or ERR2230163.contigs.RAST.CDS.5247 or ERR2230163.contigs.RAST.CDS.2858 or ERR2230163.contigs.RAST.CDS.2833 or ERR2230163.contigs.RAST.CDS.70 or ERR2230163.contigs.RAST.CDS.2491 or ERR2230163.contigs.RAST.CDS.482 | -
CDPglucose 4,6-hydro-lyase | CDPglucose → CDP-4-dehydro-6-deoxy-D-glucose + Water | cytoplasm | 4.2.1.45 | ERR2230163.contigs.RAST.CDS.3411 | -
UDP-N-Acetylglucosamine Diphosphorylase | N-Acetyl-D-glucosamine 1-phosphate + proton + UTP → Diphosphate + UDP-N-acetyl-alpha-D-glucosamine(2-) | cytoplasm | 2.7.7.23 | - | -
UDP-N-acetylglucosamine 2-epimerase | UDP-N-acetyl-alpha-D-glucosamine(2-) ⇌ UDP-N-acetyl-D-mannosamine | cytoplasm | 5.1.3.14 | ERR2230163.contigs.RAST.CDS.4306 or ERR2230163.contigs.RAST.CDS.4318 or ERR2230163.contigs.RAST.CDS.55 | -
UDP-N-Acetylglucosamine 4-Epimerase | UDP-N-acetyl-alpha-D-glucosamine(2-) ⇌ UDP-N-acetyl-D-galactosamine(2-) | cytoplasm | 5.1.3.7 | ERR2230163.contigs.RAST.CDS.3399 or ERR2230163.contigs.RAST.CDS.1972 or ERR2230163.contigs.RAST.CDS.748 or ERR2230163.contigs.RAST.CDS.996 or ERR2230163.contigs.RAST.CDS.746 or ERR2230163.contigs.RAST.CDS.3412 or ERR2230163.contigs.RAST.CDS.5324 | -
UDP-N-acetylglucosamine acyltransferase | (R)-3-Hydroxytetradecanoyl-[acyl-carrier protein] + UDP-N-acetyl-alpha-D-glucosamine(2-) ⇌ acyl carrier protein + UDP-3-O-(3-hydroxytetradecanoyl)-N-acetylglucosamine | cytoplasm | 2.3.1.129 | ERR2230163.contigs.RAST.CDS.369 or ERR2230163.contigs.RAST.CDS.2596 | -
UDP-N-acetylglucosamine 1-carboxyvinyltransferase (EC 2.5.1.7) | Phosphoenolpyruvate + UDP-N-acetyl-alpha-D-glucosamine(2-) ⇌ hydrogenphosphate + UDP-N-acetyl-3-O-(1-carboxyvinyl)-D-glucosamine | cytoplasm | 2.5.1.7 | ERR2230163.contigs.RAST.CDS.1862 | -
UDPgalactopyranose mutase | UDP-D-galactose(2-) → UDP-D-galacto-1,4-furanose | cytoplasm | 5.4.99.9 | ERR2230163.contigs.RAST.CDS.2332 or ERR2230163.contigs.RAST.CDS.757 | -

Genes: ERR2230163.contigs.RAST.CDS.145, ERR2230163.contigs.RAST.CDS.146, ERR2230163.contigs.RAST.CDS.1478, ERR2230163.contigs.RAST.CDS.1479, ERR2230163.contigs.RAST.CDS.4848, ERR2230163.contigs.RAST.CDS.2466, ERR2230163.contigs.RAST.CDS.1281, ERR2230163.contigs.RAST.CDS.2096, ERR2230163.contigs.RAST.CDS.986, ERR2230163.contigs.RAST.CDS.507, ERR2230163.contigs.RAST.CDS.4141, ERR2230163.contigs.RAST.CDS.5071, ERR2230163.contigs.RAST.CDS.3394, ERR2230163.contigs.RAST.CDS.4077, ERR2230163.contigs.RAST.CDS.1313, ERR2230163.contigs.RAST.CDS.2980, ERR2230163.contigs.RAST.CDS.142, ERR2230163.contigs.RAST.CDS.5247, ERR2230163.contigs.RAST.CDS.2858, ERR2230163.contigs.RAST.CDS.2833, ERR2230163.contigs.RAST.CDS.70, ERR2230163.contigs.RAST.CDS.2491, ERR2230163.contigs.RAST.CDS.482, ERR2230163.contigs.RAST.CDS.3411, ERR2230163.contigs.RAST.CDS.4845, ERR2230163.contigs.RAST.CDS.1477, ERR2230163.contigs.RAST.CDS.3884, ERR2230163.contigs.RAST.CDS.4306, ERR2230163.contigs.RAST.CDS.4318, ERR2230163.contigs.RAST.CDS.55, ERR2230163.contigs.RAST.CDS.3399, ERR2230163.contigs.RAST.CDS.1972, ERR2230163.contigs.RAST.CDS.748, ERR2230163.contigs.RAST.CDS.996, ERR2230163.contigs.RAST.CDS.746, ERR2230163.contigs.RAST.CDS.3412, ERR2230163.contigs.RAST.CDS.5324, ERR2230163.contigs.RAST.CDS.369, ERR2230163.contigs.RAST.CDS.2596, ERR2230163.contigs.RAST.CDS.1862, ERR2230163.contigs.RAST.CDS.2332, ERR2230163.contigs.RAST.CDS.757

Subsystem: Aminosugar metabolism